Histidine metabolism in an organism or community that the file does not name
Subsystem of MYb121 (Mvgnu/glyclact), a genome-scale metabolic model of an organism or community that the file does not name. It holds 15 reactions and 17 genes.
The model file names no subsystems; reactions are grouped by the subsystem or pathway that their identifiers have in BiGG, VMH, KEGG or MetaCyc, so a group may be only a fragment of its pathway.

1. Phosphoribosylpyrophosphate synthetase (PRPPS), EC 2.7.6.1
   ATP + Alpha-D-Ribose 5-phosphate <=> AMP + H+ + 5-Phospho-alpha-D-ribose 1-diphosphate  (cytosol)
   Genes: IDEJOOOH_00479 or IDEJOOOH_02631

2. ATP phosphoribosyltransferase (ATPPRT), EC 2.4.2.17
   ATP + 5-Phospho-alpha-D-ribose 1-diphosphate => Diphosphate + 1-(5-Phosphoribosyl)-ATP  (cytosol)
   Genes: IDEJOOOH_03378

3. Phosphoribosyl-ATP pyrophosphatase (PRATPP), EC 3.6.1.31
   H2O + 1-(5-Phosphoribosyl)-ATP => H+ + Diphosphate + 1-(5-Phosphoribosyl)-AMP  (cytosol)
   Genes: IDEJOOOH_03371

4. Phosphoribosyl-AMP cyclohydrolase (PRAMPC), EC 3.5.4.19
   H2O + 1-(5-Phosphoribosyl)-AMP => 1-(5-Phosphoribosyl)-5-[(5-phosphoribosylamino)methylideneamino]imidazole-4-carboxamide  (cytosol)
   Genes: IDEJOOOH_03371

5. 1-(5-phosphoribosyl)-5-[(5-phosphoribosylamino)methylideneamino)imidazole-4-carboxamide isomerase (PRMICI), EC 5.3.1.16
   1-(5-Phosphoribosyl)-5-[(5-phosphoribosylamino)methylideneamino]imidazole-4-carboxamide <=> 5-[(5-phospho-1-deoxyribulos-1-ylamino)methylideneamino]-1-(5-phosphoribosyl)imidazole-4-carboxamide  (cytosol)
   Genes: IDEJOOOH_03373

6. Imidazole-glycerol-3-phosphate synthase (IG3PS), EC 2.4.2.-, 4.1.3.-
   L-Glutamine + 5-[(5-phospho-1-deoxyribulos-1-ylamino)methylideneamino]-1-(5-phosphoribosyl)imidazole-4-carboxamide => 5-Amino-1-(5-Phospho-D-ribosyl)imidazole-4-carboxamide + D-erythro-1-(Imidazol-4-yl)glycerol 3-phosphate + L-Glutamate + H+  (cytosol)
   Genes: IDEJOOOH_03372 and IDEJOOOH_03374

7. Imidazoleglycerol-phosphate dehydratase (IGPDH), EC 4.2.1.19
   D-erythro-1-(Imidazol-4-yl)glycerol 3-phosphate => H2O + 3-(Imidazol-4-yl)-2-oxopropyl phosphate  (cytosol)
   Genes: IDEJOOOH_03375

8. Histidinol-phosphate transaminase (HSTPT), EC 2.6.1.9
   L-Glutamate + 3-(Imidazol-4-yl)-2-oxopropyl phosphate => 2-Oxoglutarate + L-Histidinol phosphate  (cytosol)
   Genes: IDEJOOOH_03376

9. Histidinol-phosphatase (HISTP), EC 3.1.3.15
   H2O + L-Histidinol phosphate => L-Histidinol + Phosphate  (cytosol)
   Genes: IDEJOOOH_00094 or IDEJOOOH_03375

10. Histidinol dehydrogenase (HISTD), EC 1.1.1.23
   H2O + L-Histidinol + 2 Nicotinamide adenine dinucleotide => 3 H+ + L-Histidine + 2 Nicotinamide adenine dinucleotide - reduced  (cytosol)
   Genes: IDEJOOOH_03377

11. Histidase r (HISDr), EC 4.3.1.3
   L-Histidine => Ammonium + Urocanate  (cytosol)
   Genes: IDEJOOOH_00887 or IDEJOOOH_00899

12. Urocanase (URCN), EC 4.2.1.49
   H2O + Urocanate => 4-Imidazolone-5-propanoate  (cytosol)
   Genes: IDEJOOOH_00900

13. Imidazolonepropionase (IZPN), EC 3.5.2.7
   4-Imidazolone-5-propanoate + H2O => N-Formimidoyl-L-glutamate  (cytosol)
   Genes: IDEJOOOH_00894

14. N formimino L glutamate inimohydrolase (FORGLUIH2)
   N-Formimidoyl-L-glutamate + H2O + H+ => N-Formyl-L-glutamate + Ammonium  (cytosol)
   Genes: IDEJOOOH_00895

15. N Formyl L glutamate amidohydrolase (NFORGLUAH2)
   N-Formyl-L-glutamate + H2O => Formate + L-Glutamate + H+  (cytosol)
   Genes: IDEJOOOH_00893

Genes: IDEJOOOH_03378, IDEJOOOH_00895, IDEJOOOH_00887, IDEJOOOH_00899, IDEJOOOH_03377, IDEJOOOH_00094, IDEJOOOH_03375, IDEJOOOH_03376, IDEJOOOH_03372, IDEJOOOH_03374, IDEJOOOH_00894, IDEJOOOH_00893, IDEJOOOH_03371, IDEJOOOH_03373, IDEJOOOH_00479, IDEJOOOH_02631, IDEJOOOH_00900